Exchange and demand reactions in an organism or community that the file does not name
Subsystem of model_Bpertussis (BioSystemsUM/merlinv4_paper), a genome-scale metabolic model of an organism or community that the file does not name. It holds 331 reactions.

Boundary reactions, extracellular space, closed by default: L-Ascorbate; Spermidine; Pyridoxamine; Urea; Pyridoxine; Hypoxanthine; Oxidized glutathione; Uridine; Adenine; L-Alanine; D-Glucosamine; L-Arginine; Nicotinate; Octadecenoate (n-C18:1); Orotate C5H3N2O4; N-Acetylneuraminate; Thiamin; L-Methionine; Putrescine; Dopamine; Inosine; Choline; D-Mannose; Ethanolamine; Pyridoxal; L-Cysteine; Hexadecanoate (n-C16:0); Glycine; D-Galactose; Glycerol; Adenosine.
Boundary reactions, extracellular space, leaves the system: AMP; Guanosine 3 phosphate; Butanesulfonate; N-Acetyl-D-glucosamine; Sn-Glycero-3-phosphoethanolamine; Fructoselysine; Doxorubicin; 1,4-alpha-D-glucan; 2(alpha-D-Mannosyl)-D-glycerate; Dihydroxyacetone; D-Galacturonate; D-Alanyl-D-alanine; Deoxycytidine; L-Lysine; Maltopentaose; Phenethylamine; Guanosine; Octanoate (n-C8:0); Guanine; Xanthine; Beta-Alanine; D-tartrate; Glycerophosphoglycerol; Dodecanoate (n-C12:0); 3 UMP; D-Glyceraldehyde; Methylphosphonic acid; Gamma-butyrobetaine; Meso-2,6-Diaminoheptanedioate; Methane; D-Glucuronate; Nitrite; Cu+; Xanthosine; Alpha-D-Galactose 1-phosphate; Arbutin; N-Acetyl-D-glucosamine 1-phosphate; Cadmium; Maltose; (S)-Propane-1,2-diol; Melibiose; Indole; UDPgalactose; 4-aminobenzoyl-glutamate; UDP-D-glucuronate; NMN; 5-Methylthio-D-ribose; Tetradecenoate (n-C14:1); Cys Gly; 2-Dehydro-3-deoxy-D-gluconate; Biotin; L-Fucose; D-Glucose 1-phosphate; L-Xylulose; Deoxyadenosine; Ferric 2,3-dihydroxybenzoylserine; Sn-Glycero-3-phosphocholine; Taurine; Superoxide anion; L-Threonine O-3-phosphate; DAMP; CMP; Tetracycline; 2,3-diaminopropionate; Ferrichrome; Alpha-D-Ribose 5-phosphate; Dimethyl sulfoxide; Myo-Inositol hexakisphosphate; Shikimate; Hexadecenoate (n-C16:1); D-Fructose; S-Methyl-L-methionine; 2',3'-Cyclic AMP; Lactose; L-Tryptophan; 1,5-Diaminopentane; Hepta-acylated KDO(2)-lipid (A); Octadecanoate (n-C18:0); Sulfite; Thymine; D-Mannose 6-phosphate; Novobiocin; Generic ferrioxamine-Fe-III; Phenylpropanoate; Cellobiose; D-Serine; Phosphotyrosine; Formaldehyde; Formate; Nitric oxide; GDP; D-Methionine; L-tartrate; FMN; (R)-Glycerate; Allantoin; Deoxyuridine; Methanesulfonate; Isethionic acid; Chloramphenicol; L-Idonate; Trehalose; Hydrogen sulfide; D-Fructuronate; L-alanine-D-glutamate-meso-2,6-diaminoheptanedioate-D-alanine; D-Fructose 6-phosphate; Fumarate; N,N'-diacetylchitobiose; L-Carnitine; Hydrogen; Nitrous oxide; Thiosulfate; L-Prolinylglycine; Myo-Inositol; Cobinamide; Deoxyinosine; Acetaldehyde; 2-Oxoglutarate; Uracil; 4-Aminobutanoate; L-Lactate; Reduced glutathione; UDPglucose; D-Glucose 6-phosphate; Cesium ion; Pyruvate; Silver; 5-Dehydro-D-gluconate; Galactitol; 2',3'-Cyclic UMP; Glycine betaine; GMP; 2',3'-Cyclic CMP; D-Glucosamine 6-phosphate; L-Isoleucine; L-Asparagine; Propanal; D-Galactarate; D-Cysteine; Enterochelin; N-Acetylmuramate; Thymidine; Quinate; Sulfoacetate; Phosphonate; L-Galactonate; D-Ribose; Fe(III)dicitrate; L-Malate; Citrate.
Boundary reactions, extracellular space, leaves the system: Hexanoate (n-C6:0); N-Acetyl-D-galactosamine; L-Serine; Maltohexaose; D-Alanine; Nitrate; Xanthosine 5'-phosphate; IMP; L-methionine-R-sulfoxide; Cytidine; Tetradecanoate (n-C14:0); Rifampin; GTP; Acetate; Arsenite; Flavin adenine dinucleotide oxidized; L-alanine-D-glutamate-meso-2,6-diaminoheptanedioate; O-Phospho-L-serine; Propionate (n-C3:0); Acetoacetate; (R)-Pantothenate; L-alanine-L-glutamate; DUMP; DCMP; D-Xylonate; L-Proline; Ferroxamine minus Fe(3); Maltotetraose; (R)-Propane-1,2-diol; L-Homoserine; 3-Hydroxypropanoate; 2',3'-Cyclic GMP; L-Threonine; D-Lactate; Glycerophosphoserine; O-Acetyl-L-serine; Deoxyguanosine; DTMP; Fe-enterobactin; (enterobacterial common antigen)x4 core oligosaccharide lipid A; Trimethylamine; Fe(III)hydoxamate, unloaded; Glycerol 3-phosphate; UMP; Trimethylamine N-oxide; Sulfur dioxide; (2R,4S)-2-methyl-2,3,3,4-tetrahydroxytetrahydrofuran; Phosphoethanolamine KDO(2)-lipid (A); L-Histidine; L-Glutamate; Hydrogen cyanide; Glycolate; Minocycline; D-Galactonate; L-Aspartate; DIMP C10H12N4O7P; Thiocyanate; L-Leucine; Glycerol 2-phosphate; Decanoate (n-C10:0); D-Malate; Fe(III)hydroxamate; L-Lyxose; Ethanesulfonate; Cob(I)alamin; D-Carnitine; Agmatine; Cyanate; Dimethyl sulfide; Cytosine; Nickel; N-Acetyl-D-galactosamine 1-phosphate; N-Acetyl-D-glucosamine(anhydrous)N-Acetylmuramic acid; Maltotriose; Ethanol; Ferrichrome minus Fe(III); N-Acetyl-D-mannosamine; L-Arabinose; 3 CMP; D-Mannitol; D-Sorbitol; L-alanine-D-glutamate; 3-(3-hydroxy-phenyl)propionate; Coprogen unloaded (no Fe(III)); Phenylacetaldehyde; 2 Deoxy D glucose; D-Gluconate; Ornithine; D-Xylose; Hepta-acylated core oligosaccharide lipid A (E. coli); L-Rhamnose; Aerobactin minus Fe3; Sn-Glycero-3-phospho-1-inositol; 3,4-Dihydroxyphenylacetaldehyde; Mercury charged 2; 3-hydroxycinnamic acid; Coprogen; 2,3-Dihydroxypropane-1-sulfonate; Tyramine; 1-O-methyl-Beta-D-glucuronate; DGMP; L-Glutamine; L-Tyrosine; Protoheme; D-Glucuronate 1-phosphate; Adenosylcobalamin; L-Methionine Sulfoxide; Butyrate (n-C4:0); L-Valine; Succinate; D-Allose; UDP-N-acetyl-D-glucosamine; Beta D-Galactose; Sulphoquinovose; Aerobactin; Fusidic acid; 3 AMP; 4-Hydroxyphenylacetaldehyde; D-Glucarate; Psicoselysine; Sucrose; UDP-N-acetyl-D-galactosamine.
Boundary reactions, extracellular space, both ways: Sodium; Lipoate; O2; Co2+; H2O; CO2; Ammonium; Tungstate; Potassium; Selenite; Iron (Fe3+); L-Phenylalanine; Molybdate; Phosphate; Selenate; Manganese; Sulfate; Calcium; Zinc; Magnesium; Fe2+; Urate; H+; Copper; Chloride; D-Glucose; Methanol.
Boundary reactions, extracellular space, enters the system: Hydrogen peroxide.